Transport in Rhizobium leguminosarum
Subsystem of Rhizobium_leguminosarum_2A1_SEED_model (elenagasl/regolith-fertilization-models), a genome-scale metabolic model of Rhizobium leguminosarum. It holds 113 reactions and 164 genes.
The model file names no subsystems; reactions are grouped by the subsystem or pathway that their identifiers have in BiGG, VMH, KEGG or MetaCyc, so a group may be only a fragment of its pathway.

- H+ [extracellular_0] + Fumarate [extracellular_0] <-> H+ [cytosol_0] + Fumarate [cytosol_0]. Transport of dicarboxylates extracellular (EC 2.A.56.-.-), encoded by fig|384.1066.peg.903 or fig|384.1066.peg.7858 or fig|384.1066.peg.1030 or fig|384.1066.peg.3574.
- H2O [cytosol_0] + ATP [cytosol_0] + Ornithine [extracellular_0] -> ADP [cytosol_0] + Phosphate [cytosol_0] + Ornithine [cytosol_0] + H+ [cytosol_0]. ornithine transport via ABC system (EC 3.6.3.21), encoded by fig|384.1066.peg.7766.
- 2 H+ [cytosol_0] + H2 [cytosol_0] + Ubiquinone-8 [cytosol_0] -> 2 H+ [extracellular_0] + Ubiquinol-8 [cytosol_0]. hydrogenase (ubiquinone-8: 2 protons) (EC 1.18.99.1), encoded by unknown genes and fig|384.1066.peg.6290.
- Succinate [extracellular_0] + H+ [extracellular_0] <-> Succinate [cytosol_0] + H+ [cytosol_0]. Transport of succinate extracellular (EC 2.A.56.-.-), encoded by fig|384.1066.peg.7858 or fig|384.1066.peg.903 or fig|384.1066.peg.1030 or fig|384.1066.peg.3574.
- H2O [cytosol_0] + ATP [cytosol_0] + L-methionine R-oxide [extracellular_0] -> ADP [cytosol_0] + Phosphate [cytosol_0] + H+ [cytosol_0] + L-methionine R-oxide [cytosol_0]. L-methionine R-oxide transport via ABC system, encoded by unknown gene and fig|384.1066.peg.6316 and (fig|384.1066.peg.459 or fig|384.1066.peg.6314).
- H2O [cytosol_0] + ATP [cytosol_0] + Pb [cytosol_0] -> ADP [cytosol_0] + Phosphate [cytosol_0] + H+ [cytosol_0] + Pb [extracellular_0]. Lead (Pb+2) ABC transporter, encoded by fig|384.1066.peg.6146 or fig|384.1066.peg.651 or fig|384.1066.peg.5402.
- H2O [cytosol_0] + ATP [cytosol_0] + L-alanylglycine [extracellular_0] -> ADP [cytosol_0] + Phosphate [cytosol_0] + H+ [cytosol_0] + L-alanylglycine [cytosol_0]. oligopeptide transporting ATPase (EC 3.6.3.23, 3.A.1.5.-), encoded by fig|384.1066.peg.6685.
- H2O [cytosol_0] + ATP [cytosol_0] + ala-L-Thr-L [extracellular_0] -> ADP [cytosol_0] + Phosphate [cytosol_0] + H+ [cytosol_0] + ala-L-Thr-L [cytosol_0]. Dipeptide transport via ABC system (ala-thr) (EC 3.A.1.5.-), encoded by fig|384.1066.peg.6685.
- PPi [cytosol_0] + H+ [cytosol_0] -> PPi [extracellular_0] + H+ [extracellular_0]. phosphate ABC transporter permease protein, encoded by fig|384.1066.peg.2303 or fig|384.1066.peg.5799.
- H2O [cytosol_0] + ATP [cytosol_0] + ala-L-glu-L [extracellular_0] -> ADP [cytosol_0] + Phosphate [cytosol_0] + H+ [cytosol_0] + ala-L-glu-L [cytosol_0]. Dipeptide transport via ABC system (ala-glu) (EC 3.A.1.5.-), encoded by fig|384.1066.peg.6685.
- Phosphoenolpyruvate [cytosol_0] + Salicin [extracellular_0] <-> Pyruvate [cytosol_0] + Salicin-6P [cytosol_0]. salicin transport via PEP:Pyr PTS, encoded by fig|384.1066.peg.4538 and unknown genes.
- Phosphoenolpyruvate [cytosol_0] + GLUM [extracellular_0] <-> Pyruvate [cytosol_0] + D-Glucosamine phosphate [cytosol_0]. D-glucosamine transport via PEP:Pyr PTS, encoded by fig|384.1066.peg.4538 and unknown gene.
- Phosphoenolpyruvate [cytosol_0] + D-Fructose [extracellular_0] <-> Pyruvate [cytosol_0] + D-fructose-1-phosphate [cytosol_0]. D-fructose transport via PEP:Pyr PTS, encoded by unknown genes and fig|384.1066.peg.4538 and unknown genes.
- Phosphoenolpyruvate [cytosol_0] + D-Mannitol [extracellular_0] <-> Pyruvate [cytosol_0] + D-mannitol-1-phosphate [cytosol_0]. mannitol transport via PEP:Pyr PTS, encoded by unknown genes and fig|384.1066.peg.4538.
- Phosphoenolpyruvate [cytosol_0] + Maltose [extracellular_0] <-> Pyruvate [cytosol_0] + maltose-6-phosphate [cytosol_0]. maltose transport via PEP:Pyr PTS, encoded by fig|384.1066.peg.4538 and unknown genes.
- Phosphoenolpyruvate [cytosol_0] + Sucrose [extracellular_0] <-> Pyruvate [cytosol_0] + 6-Phosphosucrose [cytosol_0]. sucrose transport via PEP:Pyr PTS, encoded by unknown gene and fig|384.1066.peg.4538 and unknown genes.
- Phosphoenolpyruvate [cytosol_0] + Dulcose [extracellular_0] <-> Pyruvate [cytosol_0] + Galactitol 1-phosphate [cytosol_0]. Galactitol transport via PEP:Pyr PTS, encoded by unknown genes and fig|384.1066.peg.4538 and unknown genes.
- Phosphoenolpyruvate [cytosol_0] + N-Acetyl-D-glucosamine [extracellular_0] <-> Pyruvate [cytosol_0] + N-Acetyl-D-glucosamine 6-phosphate [cytosol_0]. N-Acetyl-D-glucosamine transport via PEP:Pyr PTS, encoded by unknown genes and fig|384.1066.peg.4538.
- Phosphoenolpyruvate [cytosol_0] + Ursin [extracellular_0] <-> Pyruvate [cytosol_0] + Arbutin-6P [cytosol_0]. arbutin transport via PEP:Pyr PTS, encoded by unknown genes and fig|384.1066.peg.4538 and unknown gene.
- Phosphoenolpyruvate [cytosol_0] + Sorbitol [extracellular_0] <-> Pyruvate [cytosol_0] + Sorbitol 6-phosphate [cytosol_0]. D-sorbitol transport via PEP:Pyr PTS, encoded by unknown genes and fig|384.1066.peg.4538 and unknown genes.
- Phosphoenolpyruvate [cytosol_0] + D-Mannose [extracellular_0] <-> Pyruvate [cytosol_0] + D-mannose-6-phosphate [cytosol_0]. D-mannose transport via PEP:Pyr PTS, encoded by unknown genes and fig|384.1066.peg.4538.
- D-Glucose [extracellular_0] + Phosphoenolpyruvate [cytosol_0] <-> Pyruvate [cytosol_0] + D-glucose-6-phosphate [cytosol_0]. D glucose transport via PEP Pyr PTS, encoded by unknown gene and fig|384.1066.peg.4538 and unknown genes.
- Phosphoenolpyruvate [cytosol_0] + TRHL [extracellular_0] <-> Pyruvate [cytosol_0] + Trehalose 6-phosphate [cytosol_0]. trehalose transport via PEP:Pyr PTS, encoded by unknown gene and fig|384.1066.peg.4538 and unknown genes.
- H2O [cytosol_0] + ATP [cytosol_0] + Cd2+ [cytosol_0] -> ADP [cytosol_0] + Phosphate [cytosol_0] + H+ [cytosol_0] + Cd2+ [extracellular_0]. Cadmium translocating P type ATPase (EC 3.6.3.3, 3.6.3.46, 3.A.3.-.-), encoded by fig|384.1066.peg.651 or fig|384.1066.peg.6146 or fig|384.1066.peg.5402.
- H2O [cytosol_0] + ATP [cytosol_0] + LACT [extracellular_0] -> ADP [cytosol_0] + Phosphate [cytosol_0] + H+ [cytosol_0] + LACT [cytosol_0]. ATP phosphohydrolase disaccharide importing (EC 3.6.3.18), encoded by fig|384.1066.peg.205 and fig|384.1066.peg.204 and (fig|384.1066.peg.207 or fig|384.1066.peg.206).
- H2O [cytosol_0] + ATP [cytosol_0] + Glycerol-3-phosphate [extracellular_0] -> ADP [cytosol_0] + Phosphate [cytosol_0] + H+ [cytosol_0] + Glycerol-3-phosphate [cytosol_0]. ATP phosphohydrolase glycerol 3 phosphate importing (EC 3.6.3.20, 7.6.2.j), encoded by (fig|384.1066.peg.3989 or fig|384.1066.peg.6527 or fig|384.1066.peg.5074 or fig|384.1066.peg.5716 or fig|384.1066.peg.5705 or fig|384.1066.peg.4809) or (fig|384.1066.peg.4810 or fig|384.1066.peg.8049 or fig|384.1066.peg.5706 or fig|384.1066.peg.5713) or (fig|384.1066.peg.5707 or fig|384.1066.peg.5712 or fig|384.1066.peg.4811 or fig|384.1066.peg.6838).
- H2O [cytosol_0] -> H2O [extracellular_0]. H2Ot5, encoded by unknown gene.
- H2O [cytosol_0] + D-Glucose [cytosol_0] + Ubiquinone-8 [extracellular_0] -> H+ [cytosol_0] + GLCN [cytosol_0] + Ubiquinol-8 [extracellular_0]. Glucose dehydrogenase (ubiquinone-8 as acceptor), encoded by fig|384.1066.peg.2897.
- Ca2+ [cytosol_0] + H+ [extracellular_0] <-> Ca2+ [extracellular_0] + H+ [cytosol_0]. calcium transport in/out via proton antiporter (EC 2.A.19.-.-), encoded by fig|384.1066.peg.5178.
- NADH [cytosol_0] + NADP [cytosol_0] + 2 H+ [extracellular_0] <-> NAD [cytosol_0] + NADPH [cytosol_0] + 2 H+ [cytosol_0]. NAD(P) transhydrogenase (EC 1.6.1.1), encoded by (unknown gene and (fig|384.1066.peg.6008 or fig|384.1066.peg.7723)) or fig|384.1066.peg.3651.
- H2O [cytosol_0] + ATP [cytosol_0] + L-Leucine [extracellular_0] -> ADP [cytosol_0] + Phosphate [cytosol_0] + H+ [cytosol_0] + L-Leucine [cytosol_0]. nonpolar amino acid transporting ATPase (EC 3.6.3.22), encoded by (fig|384.1066.peg.7733 or fig|384.1066.peg.6931) or fig|384.1066.peg.7730 or fig|384.1066.peg.7731 or (fig|384.1066.peg.7734 or fig|384.1066.peg.6932) or fig|384.1066.peg.7732.
- H2O [cytosol_0] + ATP [cytosol_0] + Cys-Gly [extracellular_0] -> ADP [cytosol_0] + Phosphate [cytosol_0] + H+ [cytosol_0] + Cys-Gly [cytosol_0]. oligopeptide transporting ATPase (EC 3.6.3.23, 3.A.1.5.-), encoded by fig|384.1066.peg.6685.
- NH3 [extracellular_0] <-> NH3 [cytosol_0]. Ammonia transport via diffusion, encoded by fig|384.1066.peg.1126.
- H2O [cytosol_0] + ATP [cytosol_0] + hexanesulfonate [extracellular_0] -> ADP [cytosol_0] + Phosphate [cytosol_0] + H+ [cytosol_0] + hexanesulfonate [cytosol_0]. hexanesulfonate transport via ABC system, encoded by unknown gene and fig|384.1066.peg.3571 and fig|384.1066.peg.73.
- Malonate [extracellular_0] + Na+ [extracellular_0] <-> Malonate [cytosol_0] + Na+ [cytosol_0]. transport of malonate [extraorganism-cytosol](secondary symport), encoded by unknown gene and fig|384.1066.peg.4551.
- H2O [cytosol_0] + ATP [cytosol_0] + Gly-Met [extracellular_0] -> ADP [cytosol_0] + Phosphate [cytosol_0] + H+ [cytosol_0] + Gly-Met [cytosol_0]. oligopeptide transporting ATPase (EC 3.6.3.23, 3.A.1.5.-), encoded by fig|384.1066.peg.6685.
- H2O [cytosol_0] + ATP [cytosol_0] + Phosphate [extracellular_0] <-> ADP [cytosol_0] + 2 Phosphate [cytosol_0] + H+ [cytosol_0]. phosphate transporting ATPase (EC 3.6.3.27, 3.A.1.7.-, 7.3.2.1), encoded by unknown genes and fig|384.1066.peg.3956.
- H2O [cytosol_0] + ATP [cytosol_0] + L-Methionine [extracellular_0] -> ADP [cytosol_0] + Phosphate [cytosol_0] + L-Methionine [cytosol_0] + H+ [cytosol_0]. nonpolar amino acid transporting ATPase (EC 3.6.3.22), encoded by unknown gene and fig|384.1066.peg.6316 and (fig|384.1066.peg.6314 or fig|384.1066.peg.459).
- 0.5 O2 [cytosol_0] + 2.5 H+ [cytosol_0] + Ubiquinol-8 [cytosol_0] -> H2O [cytosol_0] + 2.5 H+ [extracellular_0] + Ubiquinone-8 [cytosol_0]. cytochrome oxidase bo3 (ubiquinol-8: 2.5 protons), encoded by fig|384.1066.peg.618 or fig|384.1066.peg.620 or fig|384.1066.peg.621 or fig|384.1066.peg.619 or (fig|384.1066.peg.6291 and fig|384.1066.peg.6290) or unknown genes and fig|384.1066.peg.1002 and unknown genes and fig|384.1066.peg.5229 and unknown genes.
- H2O [cytosol_0] + ATP [cytosol_0] + Zn2+ [extracellular_0] -> ADP [cytosol_0] + Phosphate [cytosol_0] + Zn2+ [cytosol_0] + H+ [cytosol_0]. zinc transport via ABC system (EC 3.A.1.15.-, 7.2.2.s), encoded by (fig|384.1066.peg.2518 or fig|384.1066.peg.4860) and unknown genes.
- H2O [cytosol_0] + ATP [cytosol_0] + L-Histidine [extracellular_0] -> ADP [cytosol_0] + Phosphate [cytosol_0] + H+ [cytosol_0] + L-Histidine [cytosol_0]. ATP phosphohydrolase polar amino acid importing (EC 3.6.3.21), encoded by (fig|384.1066.peg.6899 or fig|384.1066.peg.70) or (fig|384.1066.peg.6897 or fig|384.1066.peg.68 or fig|384.1066.peg.7782) or fig|384.1066.peg.7779.
- H2O [cytosol_0] + ATP [cytosol_0] + ala-L-asp-L [extracellular_0] -> ADP [cytosol_0] + Phosphate [cytosol_0] + H+ [cytosol_0] + ala-L-asp-L [cytosol_0]. oligopeptide transporting ATPase (EC 3.6.3.23, 3.A.1.5.-), encoded by fig|384.1066.peg.6685.
- H2O [cytosol_0] + ATP [cytosol_0] + ethanesulfonate [extracellular_0] -> ADP [cytosol_0] + Phosphate [cytosol_0] + H+ [cytosol_0] + ethanesulfonate [cytosol_0]. ethanesulfonate transport via ABC system, encoded by fig|384.1066.peg.73 and fig|384.1066.peg.3571 and unknown gene.
- H2O [cytosol_0] + ATP [cytosol_0] + Taurine [extracellular_0] -> ADP [cytosol_0] + Phosphate [cytosol_0] + H+ [cytosol_0] + Taurine [cytosol_0]. ATP phosphohydrolase taurine importing (EC 3.6.3.36, 3.A.1.17.-), encoded by (fig|384.1066.peg.73 and unknown gene and fig|384.1066.peg.3571) or fig|384.1066.peg.7738.
- H2O [cytosol_0] + ATP [cytosol_0] + Gly-Phe [extracellular_0] -> ADP [cytosol_0] + Phosphate [cytosol_0] + H+ [cytosol_0] + Gly-Phe [cytosol_0]. Gly-Phe ABC transporters (EC 3.A.1.5.-), encoded by fig|384.1066.peg.6685.
- H2O [cytosol_0] + ATP [cytosol_0] + Spermidine [extracellular_0] -> ADP [cytosol_0] + Phosphate [cytosol_0] + H+ [cytosol_0] + Spermidine [cytosol_0]. spermidine transport via ABC system (EC 3.6.3.31), encoded by unknown gene and fig|384.1066.peg.2216 and unknown gene and fig|384.1066.peg.2217 and unknown gene and fig|384.1066.peg.6519 and (fig|384.1066.peg.3466 or fig|384.1066.peg.2215 or fig|384.1066.peg.3467 or fig|384.1066.peg.6130).
- H2O [cytosol_0] + ATP [cytosol_0] + Ferrichrome [extracellular_0] -> ADP [cytosol_0] + Phosphate [cytosol_0] + H+ [cytosol_0] + Ferrichrome [cytosol_0]. ferrichrome transport via ABC system, encoded by unknown gene and (fig|384.1066.peg.272 or fig|384.1066.peg.389) and (fig|384.1066.peg.387 or fig|384.1066.peg.274) and (fig|384.1066.peg.273 or fig|384.1066.peg.388).
- H2O [cytosol_0] + ATP [cytosol_0] + D-Methionine [extracellular_0] -> ADP [cytosol_0] + Phosphate [cytosol_0] + H+ [cytosol_0] + D-Methionine [cytosol_0]. D methionine transport via ABC system (EC 7.4.2.j), encoded by fig|384.1066.peg.6316 and unknown gene and (fig|384.1066.peg.6314 or fig|384.1066.peg.459).
- H2O [cytosol_0] + ATP [cytosol_0] + Gly-Cys [extracellular_0] -> ADP [cytosol_0] + Phosphate [cytosol_0] + H+ [cytosol_0] + Gly-Cys [cytosol_0]. Gly-Cys ABC transporters (EC 3.A.1.5.-), encoded by fig|384.1066.peg.6685.
- H2O [cytosol_0] + ATP [cytosol_0] + Putrescine [extracellular_0] -> ADP [cytosol_0] + Phosphate [cytosol_0] + H+ [cytosol_0] + Putrescine [cytosol_0]. putrescine transport via ABC system (EC 3.6.3.31), encoded by unknown gene and fig|384.1066.peg.6519 and (fig|384.1066.peg.3467 or fig|384.1066.peg.6130 or fig|384.1066.peg.2215 or fig|384.1066.peg.3466) and unknown gene and fig|384.1066.peg.2216 and unknown gene and fig|384.1066.peg.2217.
- NADH [cytosol_0] + 4.5 H+ [cytosol_0] + Ubiquinone-8 [cytosol_0] <-> NAD [cytosol_0] + 3.5 H+ [extracellular_0] + Ubiquinol-8 [cytosol_0]. NADH dehydrogenase (ubiquinone-8 & 3.5 protons) (EC 1.6.5.3), encoded by (fig|384.1066.peg.3336 or fig|384.1066.peg.6191) and (fig|384.1066.peg.3338 or fig|384.1066.peg.6177) and (fig|384.1066.peg.6189 or fig|384.1066.peg.3334 or fig|384.1066.peg.3333) and (fig|384.1066.peg.6188 or fig|384.1066.peg.3330) and (fig|384.1066.peg.3325 or fig|384.1066.peg.6185) and (fig|384.1066.peg.6186 or fig|384.1066.peg.3327) and (fig|384.1066.peg.3323 or fig|384.1066.peg.6183) and (fig|384.1066.peg.3324 or fig|384.1066.peg.6184) and (fig|384.1066.peg.6182 or fig|384.1066.peg.3341) and (fig|384.1066.peg.3335 or fig|384.1066.peg.6192) and (fig|384.1066.peg.3337 or fig|384.1066.peg.6176) and (fig|384.1066.peg.3331 or fig|384.1066.peg.6187 or fig|384.1066.peg.3329) and fig|384.1066.peg.3339 and (fig|384.1066.peg.6181 or fig|384.1066.peg.3340).
- H2O [cytosol_0] + ATP [cytosol_0] + Gly-Gln [extracellular_0] -> ADP [cytosol_0] + Phosphate [cytosol_0] + H+ [cytosol_0] + Gly-Gln [cytosol_0]. oligopeptide transporting ATPase (EC 3.6.3.23, 3.A.1.5.-), encoded by fig|384.1066.peg.6685.
- H+ [extracellular_0] + Phenylpropanoate [extracellular_0] <-> H+ [cytosol_0] + Phenylpropanoate [cytosol_0]. 3-phenylpropionate transport via proton symport, reversible, encoded by fig|384.1066.peg.4273.
- H2O [cytosol_0] + ATP [cytosol_0] + Amylotriose [extracellular_0] -> ADP [cytosol_0] + Phosphate [cytosol_0] + H+ [cytosol_0] + Amylotriose [cytosol_0]. ATP phosphohydrolase disaccharide importing (EC 3.6.3.18), encoded by unknown genes and (fig|384.1066.peg.258 or fig|384.1066.peg.1403 or fig|384.1066.peg.7142 or fig|384.1066.peg.7527 or fig|384.1066.peg.7686 or fig|384.1066.peg.7364 or fig|384.1066.peg.5752 or fig|384.1066.peg.7648) and fig|384.1066.peg.7935.
- H2O [cytosol_0] + ATP [cytosol_0] + K+ [extracellular_0] -> ADP [cytosol_0] + Phosphate [cytosol_0] + H+ [cytosol_0] + K+ [cytosol_0]. K plus importing ATPase (EC 3.6.3.10, 3.6.3.12, 7.2.2.d), encoded by fig|384.1066.peg.410 or fig|384.1066.peg.408 or fig|384.1066.peg.411.
- H2O [cytosol_0] + ATP [cytosol_0] + Thyminose [extracellular_0] -> ADP [cytosol_0] + Phosphate [cytosol_0] + H+ [cytosol_0] + Thyminose [cytosol_0]. monosaccharide transporting ATPase (EC 3.6.3.17), encoded by unknown gene and fig|384.1066.peg.5498 and unknown genes.
- H2O [cytosol_0] + ATP [cytosol_0] + Maltose [extracellular_0] -> ADP [cytosol_0] + Phosphate [cytosol_0] + H+ [cytosol_0] + Maltose [cytosol_0]. Maltose-ABC transport (EC 3.6.3.18, 3.6.3.19, 3.A.1.1.-), encoded by (fig|384.1066.peg.7142 or fig|384.1066.peg.258 or fig|384.1066.peg.1403 or fig|384.1066.peg.7364 or fig|384.1066.peg.7686 or fig|384.1066.peg.5752 or fig|384.1066.peg.7527 or fig|384.1066.peg.7648) or (fig|384.1066.peg.205 and fig|384.1066.peg.204 and (fig|384.1066.peg.206 or fig|384.1066.peg.207)) or (fig|384.1066.peg.7935 and unknown genes.
- H2O [cytosol_0] + ATP [cytosol_0] + Isethionate [extracellular_0] -> ADP [cytosol_0] + Phosphate [cytosol_0] + H+ [cytosol_0] + Isethionate [cytosol_0]. Isethionate transport via ABC system, encoded by fig|384.1066.peg.73 and fig|384.1066.peg.3571 and unknown gene.
- H2O [cytosol_0] + ATP [cytosol_0] + butanesulfonate [extracellular_0] -> ADP [cytosol_0] + Phosphate [cytosol_0] + H+ [cytosol_0] + butanesulfonate [cytosol_0]. butanesulfonate transport via ABC system, encoded by unknown gene and fig|384.1066.peg.3571 and fig|384.1066.peg.73.
- Phosphate [cytosol_0] + H+ [cytosol_0] -> Phosphate [extracellular_0] + H+ [extracellular_0]. Inorganic phosphate transporter (EC 2.A.20.-.-), encoded by fig|384.1066.peg.2303 or fig|384.1066.peg.5799.
- H2O [cytosol_0] + ATP [cytosol_0] + Gly-Tyr [extracellular_0] -> ADP [cytosol_0] + Phosphate [cytosol_0] + H+ [cytosol_0] + Gly-Tyr [cytosol_0]. Gly-Try ABC transporters (EC 3.A.1.5.-), encoded by fig|384.1066.peg.6685.
- H2O [cytosol_0] + ATP [cytosol_0] + Sulfate [extracellular_0] -> ADP [cytosol_0] + Phosphate [cytosol_0] + Sulfate [cytosol_0] + H+ [cytosol_0]. sulfate transporting ATPase (EC 3.6.3.25), encoded by fig|384.1066.peg.418 and fig|384.1066.peg.416 and fig|384.1066.peg.417 and fig|384.1066.peg.419.
- Sulfate [extracellular_0] + H+ [extracellular_0] <-> Sulfate [cytosol_0] + H+ [cytosol_0]. sulfate transport in via proton symport (EC 2.A.53.-.-), encoded by fig|384.1066.peg.4599.
- H2O [cytosol_0] + ATP [cytosol_0] + fe3 [extracellular_0] -> ADP [cytosol_0] + Phosphate [cytosol_0] + H+ [cytosol_0] + fe3 [cytosol_0]. ATP phosphohydrolase ferric ion transporting (EC 3.6.3.30, 7.2.2.e), encoded by unknown gene.
- H+ [cytosol_0] + Na+ [extracellular_0] <-> H+ [extracellular_0] + Na+ [cytosol_0]. Proton sodium antiport, encoded by (fig|384.1066.peg.5686 or fig|384.1066.peg.4681) or (unknown gene and (fig|384.1066.peg.5686 or fig|384.1066.peg.4681)).
- Mn2+ [extracellular_0] + H+ [extracellular_0] -> Mn2+ [cytosol_0] + H+ [cytosol_0]. manganese transport in via proton symport (EC 2.A.55.-.-), encoded by fig|384.1066.peg.2396.
- Co2+ [cytosol_0] <-> Co2+ [extracellular_0]. cobalt transport in/out via permease (no H+), encoded by fig|384.1066.peg.3959 or fig|384.1066.peg.2375 or fig|384.1066.peg.2431 or fig|384.1066.peg.7407 or fig|384.1066.peg.4049.
- H2O [cytosol_0] + ATP [cytosol_0] + L-Methionine S-oxide [extracellular_0] -> ADP [cytosol_0] + Phosphate [cytosol_0] + H+ [cytosol_0] + L-Methionine S-oxide [cytosol_0]. L-methionine S-oxide transport via ABC system, encoded by fig|384.1066.peg.6316 and unknown gene and (fig|384.1066.peg.6314 or fig|384.1066.peg.459).
- Cl- [cytosol_0] <-> Cl- [extracellular_0]. chlorideion transport out via diffusion, encoded by fig|384.1066.peg.4465.
- H2O [cytosol_0] + ATP [cytosol_0] + Hg2+ [cytosol_0] -> ADP [cytosol_0] + Phosphate [cytosol_0] + H+ [cytosol_0] + Hg2+ [extracellular_0]. Mercury (Hg+2) ABC transporter, encoded by fig|384.1066.peg.6146 or fig|384.1066.peg.651 or fig|384.1066.peg.5402.
- H2O [cytosol_0] + ATP [cytosol_0] + Ala-Leu [extracellular_0] -> ADP [cytosol_0] + Phosphate [cytosol_0] + H+ [cytosol_0] + Ala-Leu [cytosol_0]. oligopeptide transporting ATPase (EC 3.6.3.23, 3.A.1.5.-), encoded by fig|384.1066.peg.6685.
- H2O [cytosol_0] + ATP [cytosol_0] + Nitrate [extracellular_0] -> ADP [cytosol_0] + Phosphate [cytosol_0] + H+ [cytosol_0] + Nitrate [cytosol_0]. nitrate transporting ATPase (EC 3.6.3.26, 7.3.2.e), encoded by fig|384.1066.peg.7738.
- 2 H+ [cytosol_0] + Nitrate [cytosol_0] + Menaquinol 8 [cytosol_0] <-> H2O [cytosol_0] + 2 H+ [extracellular_0] + Nitrite [cytosol_0] + Menaquinone 8 [cytosol_0]. Nitrate reductase (Menaquinol-8), encoded by fig|384.1066.peg.3564.
- H+ [extracellular_0] + Aminoethanol [extracellular_0] <-> H+ [cytosol_0] + Aminoethanol [cytosol_0]. ethanolamine transport in/out via proton symport (EC 2.A.3.5.-), encoded by fig|384.1066.peg.917.
- H2O [cytosol_0] + ATP [cytosol_0] + L-Cysteate [extracellular_0] -> ADP [cytosol_0] + Phosphate [cytosol_0] + H+ [cytosol_0] + L-Cysteate [cytosol_0]. cysteate transport via ABC system, encoded by fig|384.1066.peg.3571 and unknown gene and fig|384.1066.peg.73.
- H2O [cytosol_0] + ATP [cytosol_0] + gly-asp-L [extracellular_0] -> ADP [cytosol_0] + Phosphate [cytosol_0] + H+ [cytosol_0] + gly-asp-L [cytosol_0]. oligopeptide transporting ATPase (EC 3.6.3.23), encoded by fig|384.1066.peg.6685.
- H2O [cytosol_0] + ATP [cytosol_0] + Fe(III)dicitrate [extracellular_0] -> ADP [cytosol_0] + Phosphate [cytosol_0] + H+ [cytosol_0] + Fe(III)dicitrate [cytosol_0]. Fe(III)dicitrate-ABC transport (EC 3.6.3.34, 7.2.2.r), encoded by unknown gene and fig|384.1066.peg.4328.
- Phosphate [extracellular_0] + 3 Na+ [extracellular_0] <-> Phosphate [cytosol_0] + 3 Na+ [cytosol_0]. phosphate transport inout via three Na plus symporter (EC 2.A.58.-.-), encoded by fig|384.1066.peg.3957 or fig|384.1066.peg.5238.
- H2O [cytosol_0] + ATP [cytosol_0] + L-Arginine [extracellular_0] -> ADP [cytosol_0] + Phosphate [cytosol_0] + L-Arginine [cytosol_0] + H+ [cytosol_0]. ATP phosphohydrolase polar amino acid importing (EC 3.6.3.21, 3.A.1.3.-), encoded by fig|384.1066.peg.7780.
- H2O [cytosol_0] + ATP [cytosol_0] + MOPS [extracellular_0] -> ADP [cytosol_0] + Phosphate [cytosol_0] + H+ [cytosol_0] + MOPS [cytosol_0]. MOPS transport via ABC system, encoded by fig|384.1066.peg.73 and fig|384.1066.peg.3571 and unknown gene.
- 0.5 O2 [cytosol_0] + 2 H+ [cytosol_0] + Menaquinol 8 [cytosol_0] -> H2O [cytosol_0] + 2 H+ [extracellular_0] + Menaquinone 8 [cytosol_0]. cytochrome oxidase bd (menaquinol-8: 2 protons), encoded by fig|384.1066.peg.618 or fig|384.1066.peg.6290 or fig|384.1066.peg.5229 or fig|384.1066.peg.620 or fig|384.1066.peg.6291 or fig|384.1066.peg.1002 or fig|384.1066.peg.621 or fig|384.1066.peg.619.
- H2O [cytosol_0] + ATP [cytosol_0] + Sulfoacetate [extracellular_0] -> ADP [cytosol_0] + Phosphate [cytosol_0] + H+ [cytosol_0] + Sulfoacetate [cytosol_0]. sulfoacetate transport via ABC system, encoded by fig|384.1066.peg.73 and unknown gene and fig|384.1066.peg.3571.
- H2O [cytosol_0] + ATP [cytosol_0] + gly-pro-L [extracellular_0] -> ADP [cytosol_0] + Phosphate [cytosol_0] + H+ [cytosol_0] + gly-pro-L [cytosol_0]. Dipeptide transport via ABC system (gly-pro-L) (EC 3.A.1.5.-), encoded by fig|384.1066.peg.6685.
- 0.5 O2 [cytosol_0] + 6 H+ [cytosol_0] + 2 Cytochrome c2+ [cytosol_0] <-> H2O [cytosol_0] + 4 H+ [extracellular_0] + 2 Cytochrome c3+ [cytosol_0]. cytochrome-c oxidase (H+/e- = 2) (EC 1.9.3.1), encoded by fig|384.1066.peg.2497 and fig|384.1066.peg.2502 and fig|384.1066.peg.2498 and unknown gene.
- H2O [cytosol_0] + ATP [cytosol_0] + H2S2O3 [extracellular_0] -> ADP [cytosol_0] + Phosphate [cytosol_0] + H+ [cytosol_0] + H2S2O3 [cytosol_0]. thiosulfate transport via ABC system (EC 3.6.3.25, 7.3.2.d), encoded by fig|384.1066.peg.416 or fig|384.1066.peg.419.
- H2O [cytosol_0] + ATP [cytosol_0] + Maltohexaose [extracellular_0] -> ADP [cytosol_0] + Phosphate [cytosol_0] + H+ [cytosol_0] + Maltohexaose [cytosol_0]. maltohexaose transport via ABC system, encoded by fig|384.1066.peg.7935 or (fig|384.1066.peg.258 or fig|384.1066.peg.1403 or fig|384.1066.peg.7142 or fig|384.1066.peg.7527 or fig|384.1066.peg.5752 or fig|384.1066.peg.7364 or fig|384.1066.peg.7686 or fig|384.1066.peg.7648).
- H2O [cytosol_0] + ATP [cytosol_0] + Gly-Leu [extracellular_0] -> ADP [cytosol_0] + Phosphate [cytosol_0] + H+ [cytosol_0] + Gly-Leu [cytosol_0]. Gly-Leu ABC transporters (EC 3.A.1.5.-), encoded by fig|384.1066.peg.6685.
- H2O [cytosol_0] + ATP [cytosol_0] + L-Isoleucine [extracellular_0] -> ADP [cytosol_0] + Phosphate [cytosol_0] + H+ [cytosol_0] + L-Isoleucine [cytosol_0]. nonpolar amino acid transporting ATPase (EC 3.6.3.22), encoded by (fig|384.1066.peg.7733 or fig|384.1066.peg.6931) or fig|384.1066.peg.7730 or fig|384.1066.peg.7731 or (fig|384.1066.peg.6932 or fig|384.1066.peg.7734) or fig|384.1066.peg.7732.
- H2O [cytosol_0] + ATP [cytosol_0] + BIOT [extracellular_0] -> ADP [cytosol_0] + Phosphate [cytosol_0] + H+ [cytosol_0] + BIOT [cytosol_0]. Biotin ABC transporter, encoded by fig|384.1066.peg.2476.
- H2O [cytosol_0] + ATP [cytosol_0] + Mn2+ [extracellular_0] -> ADP [cytosol_0] + Phosphate [cytosol_0] + Mn2+ [cytosol_0] + H+ [cytosol_0]. ABC type manganese permease complex (EC 3.6.3.35, 3.A.1.15.-, 7.2.2.c), encoded by fig|384.1066.peg.5781 and fig|384.1066.peg.5782 and fig|384.1066.peg.5780 and fig|384.1066.peg.5783.
- O2 [extracellular_0] <-> O2 [cytosol_0]. O2 transport via diffusion, encoded by unknown gene.
- H2O [cytosol_0] + ATP [cytosol_0] + gly-glu-L [extracellular_0] -> ADP [cytosol_0] + Phosphate [cytosol_0] + H+ [cytosol_0] + gly-glu-L [cytosol_0]. Dipeptide transport via ABC system (gly-glu), encoded by fig|384.1066.peg.6685.
- H2O [cytosol_0] + ATP [cytosol_0] + methanesulfonate [extracellular_0] -> ADP [cytosol_0] + Phosphate [cytosol_0] + H+ [cytosol_0] + methanesulfonate [cytosol_0]. methanesulfonate transport via ABC system, encoded by fig|384.1066.peg.73 and fig|384.1066.peg.3571 and unknown gene.
- H2O [cytosol_0] + ATP [cytosol_0] + Ala-Gln [extracellular_0] -> ADP [cytosol_0] + Phosphate [cytosol_0] + H+ [cytosol_0] + Ala-Gln [cytosol_0]. oligopeptide transporting ATPase (EC 3.6.3.23, 3.A.1.5.-), encoded by fig|384.1066.peg.6685.
- H2O [cytosol_0] + ATP [cytosol_0] + L-Glutamine [extracellular_0] -> ADP [cytosol_0] + Phosphate [cytosol_0] + L-Glutamine [cytosol_0] + H+ [cytosol_0]. ATP phosphohydrolase polar amino acid importing (EC 3.6.3.21, 7.4.2.1), encoded by fig|384.1066.peg.13 and unknown genes.
- H2O [cytosol_0] + ATP [cytosol_0] + met-L-ala-L [extracellular_0] -> ADP [cytosol_0] + Phosphate [cytosol_0] + H+ [cytosol_0] + met-L-ala-L [cytosol_0]. Dipeptide transport via ABC system (met-ala) (EC 3.A.1.5.-), encoded by fig|384.1066.peg.6685.
- H2O [cytosol_0] + ATP [cytosol_0] + L-Valine [extracellular_0] -> ADP [cytosol_0] + Phosphate [cytosol_0] + H+ [cytosol_0] + L-Valine [cytosol_0]. nonpolar amino acid transporting ATPase (EC 3.6.3.22), encoded by (fig|384.1066.peg.7733 or fig|384.1066.peg.6931) or fig|384.1066.peg.7730 or fig|384.1066.peg.7731 or (fig|384.1066.peg.6932 or fig|384.1066.peg.7734) or fig|384.1066.peg.7732.
- H2O [cytosol_0] + ATP [cytosol_0] + gly-asn-L [extracellular_0] -> ADP [cytosol_0] + Phosphate [cytosol_0] + H+ [cytosol_0] + gly-asn-L [cytosol_0]. Dipeptide transport via ABC system (gly-asn) (EC 3.A.1.5.-), encoded by fig|384.1066.peg.6685.
- K+ [extracellular_0] <-> K+ [cytosol_0]. Potassium uptake (EC 1.A.1.-.-), encoded by fig|384.1066.peg.4499 or fig|384.1066.peg.4026 or fig|384.1066.peg.4524 or fig|384.1066.peg.541 or fig|384.1066.peg.7444 or fig|384.1066.peg.5857.
- H2O [cytosol_0] + ATP [cytosol_0] + Ala-His [extracellular_0] -> ADP [cytosol_0] + Phosphate [cytosol_0] + H+ [cytosol_0] + Ala-His [cytosol_0]. oligopeptide transporting ATPase (EC 3.6.3.23, 3.A.1.5.-), encoded by fig|384.1066.peg.6685.
- CO2 [extracellular_0] <-> CO2 [cytosol_0]. CO2 transporter via diffusion, encoded by unknown gene.
- H+ [extracellular_0] + Riboflavin [extracellular_0] -> H+ [cytosol_0] + Riboflavin [cytosol_0]. riboflavin transport in via proton symport, encoded by unknown gene.
- Thiamin [extracellular_0] + H2O [cytosol_0] + ATP [cytosol_0] -> ADP [cytosol_0] + Thiamin [cytosol_0] + Phosphate [cytosol_0] + H+ [cytosol_0]. thiamine transport via ABC system (EC 7.6.2.p), encoded by unknown gene.
- H+ [extracellular_0] + ocdca [extracellular_0] -> H+ [cytosol_0] + ocdca [cytosol_0]. Octadecanoate transport via proton symport, encoded by unknown gene.
- Menaquinone 7 [extracellular_0] -> Menaquinone 7 [cytosol_0]. Menaquinone transport, encoded by unknown gene.
- H2O [cytosol_0] + ATP [cytosol_0] + Cu2+ [extracellular_0] -> ADP [cytosol_0] + Phosphate [cytosol_0] + Cu2+ [cytosol_0] + H+ [cytosol_0]. Copper transport via ABC system, encoded by fig|384.1066.peg.6146 or fig|384.1066.peg.651 or fig|384.1066.peg.6704 or fig|384.1066.peg.5402.
- H2O [cytosol_0] + ATP [cytosol_0] + Cu2+ [cytosol_0] -> ADP [cytosol_0] + Phosphate [cytosol_0] + Cu2+ [extracellular_0] + H+ [cytosol_0]. Copper transporting ATPase (EC 3.6.3.-, 3.6.3.4, 3.A.3.-.-), encoded by fig|384.1066.peg.6146 or fig|384.1066.peg.651 or fig|384.1066.peg.5402 or fig|384.1066.peg.6704.
- H2O [cytosol_0] + ATP [cytosol_0] + L-Lysine [extracellular_0] -> ADP [cytosol_0] + Phosphate [cytosol_0] + L-Lysine [cytosol_0] + H+ [cytosol_0]. ATP phosphohydrolase polar amino acid importing (EC 3.6.3.21), encoded by fig|384.1066.peg.7766.
- L-Lysine [cytosol_0] + H+ [extracellular_0] <-> L-Lysine [extracellular_0] + H+ [cytosol_0]. L lysine transport out via proton antiport reversible, encoded by fig|384.1066.peg.4935 or fig|384.1066.peg.1720 or fig|384.1066.peg.7001 or fig|384.1066.peg.1075 or fig|384.1066.peg.5022.
- H2O [cytosol_0] + ATP [cytosol_0] + Mg [extracellular_0] -> ADP [cytosol_0] + Phosphate [cytosol_0] + H+ [cytosol_0] + Mg [cytosol_0]. Mg2 plus importing ATPase (EC 3.6.3.2, 7.2.2.m), encoded by unknown gene.
- Mg [cytosol_0] <-> Mg [extracellular_0]. magnesium transport in/out via permease (no H+) (EC 1.A.35.-.-), encoded by fig|384.1066.peg.2375 or fig|384.1066.peg.3959 or fig|384.1066.peg.2431 or fig|384.1066.peg.7407 or fig|384.1066.peg.4049.
- H2O [cytosol_0] + ATP [cytosol_0] + D-Ribose [extracellular_0] -> ADP [cytosol_0] + Phosphate [cytosol_0] + H+ [cytosol_0] + D-Ribose [cytosol_0]. monosaccharide transporting ATPase (EC 3.6.3.17), encoded by unknown genes and fig|384.1066.peg.5498.
- H2O [cytosol_0] + ATP [cytosol_0] + D-Ribose [cytosol_0] -> ADP [cytosol_0] + Phosphate [cytosol_0] + H+ [cytosol_0] + D-Ribose [extracellular_0]. D-ribose transport out via ABC system (EC 3.A.1.2.-), encoded by fig|384.1066.peg.5498 and unknown genes.

Genes: fig|384.1066.peg.903, fig|384.1066.peg.7858, fig|384.1066.peg.1030, fig|384.1066.peg.3574, fig|384.1066.peg.7766, fig|384.1066.peg.6290, fig|384.1066.peg.6316, fig|384.1066.peg.459, fig|384.1066.peg.6314, fig|384.1066.peg.6146, fig|384.1066.peg.651, fig|384.1066.peg.5402, fig|384.1066.peg.6685, fig|384.1066.peg.2303, fig|384.1066.peg.5799, fig|384.1066.peg.4538, fig|384.1066.peg.205, fig|384.1066.peg.204, fig|384.1066.peg.207, fig|384.1066.peg.206, fig|384.1066.peg.3989, fig|384.1066.peg.6527, fig|384.1066.peg.5074, fig|384.1066.peg.5716, fig|384.1066.peg.5705, fig|384.1066.peg.4809, fig|384.1066.peg.4810, fig|384.1066.peg.8049, fig|384.1066.peg.5706, fig|384.1066.peg.5713, fig|384.1066.peg.5707, fig|384.1066.peg.5712, fig|384.1066.peg.4811, fig|384.1066.peg.6838, fig|384.1066.peg.2897, fig|384.1066.peg.5178, fig|384.1066.peg.6704, fig|384.1066.peg.6008, fig|384.1066.peg.7723, fig|384.1066.peg.3651, fig|384.1066.peg.7733, fig|384.1066.peg.6931, fig|384.1066.peg.7730, fig|384.1066.peg.7731, fig|384.1066.peg.7734, fig|384.1066.peg.6932, fig|384.1066.peg.7732, fig|384.1066.peg.1126, fig|384.1066.peg.3571, fig|384.1066.peg.73, fig|384.1066.peg.4551, fig|384.1066.peg.3956, fig|384.1066.peg.618, fig|384.1066.peg.620, fig|384.1066.peg.621, fig|384.1066.peg.619, fig|384.1066.peg.6291, fig|384.1066.peg.1002, fig|384.1066.peg.5229, fig|384.1066.peg.2518, fig|384.1066.peg.4860, fig|384.1066.peg.6899, fig|384.1066.peg.70, fig|384.1066.peg.6897, fig|384.1066.peg.68, fig|384.1066.peg.7782, fig|384.1066.peg.7779, fig|384.1066.peg.7738, fig|384.1066.peg.2216, fig|384.1066.peg.2217, fig|384.1066.peg.6519, fig|384.1066.peg.3466, fig|384.1066.peg.2215, fig|384.1066.peg.3467, fig|384.1066.peg.6130, fig|384.1066.peg.272, fig|384.1066.peg.389, fig|384.1066.peg.387, fig|384.1066.peg.274, fig|384.1066.peg.273, fig|384.1066.peg.388, fig|384.1066.peg.3336, fig|384.1066.peg.6191, fig|384.1066.peg.3338, fig|384.1066.peg.6177, fig|384.1066.peg.6189, fig|384.1066.peg.3334, fig|384.1066.peg.3333, fig|384.1066.peg.6188, fig|384.1066.peg.3330, fig|384.1066.peg.3325, fig|384.1066.peg.6185, fig|384.1066.peg.6186, fig|384.1066.peg.3327, fig|384.1066.peg.3323, fig|384.1066.peg.6183, fig|384.1066.peg.3324, fig|384.1066.peg.6184, fig|384.1066.peg.6182, fig|384.1066.peg.3341, fig|384.1066.peg.3335, fig|384.1066.peg.6192, fig|384.1066.peg.3337, fig|384.1066.peg.6176, fig|384.1066.peg.3331, fig|384.1066.peg.6187, fig|384.1066.peg.3329, fig|384.1066.peg.3339, fig|384.1066.peg.6181, fig|384.1066.peg.3340, fig|384.1066.peg.4273, fig|384.1066.peg.258, fig|384.1066.peg.1403, fig|384.1066.peg.7142, fig|384.1066.peg.7527, fig|384.1066.peg.7686, fig|384.1066.peg.7364, fig|384.1066.peg.5752, fig|384.1066.peg.7648, fig|384.1066.peg.7935, fig|384.1066.peg.410, fig|384.1066.peg.408, fig|384.1066.peg.411, fig|384.1066.peg.5498, fig|384.1066.peg.418, fig|384.1066.peg.416, fig|384.1066.peg.417, fig|384.1066.peg.419, fig|384.1066.peg.5686, fig|384.1066.peg.4681, fig|384.1066.peg.3564, fig|384.1066.peg.2396, fig|384.1066.peg.3959, fig|384.1066.peg.2375, fig|384.1066.peg.2431, fig|384.1066.peg.7407, fig|384.1066.peg.4049, fig|384.1066.peg.4465, fig|384.1066.peg.917, fig|384.1066.peg.4328, fig|384.1066.peg.3957, fig|384.1066.peg.5238, fig|384.1066.peg.7780, fig|384.1066.peg.4599, fig|384.1066.peg.2497, fig|384.1066.peg.2502, fig|384.1066.peg.2498, fig|384.1066.peg.2476, fig|384.1066.peg.5781, fig|384.1066.peg.5782, fig|384.1066.peg.5780, fig|384.1066.peg.5783, fig|384.1066.peg.13, fig|384.1066.peg.4499, fig|384.1066.peg.4026, fig|384.1066.peg.4524, fig|384.1066.peg.541, fig|384.1066.peg.7444, fig|384.1066.peg.5857, fig|384.1066.peg.4935, fig|384.1066.peg.1720, fig|384.1066.peg.7001, fig|384.1066.peg.1075, fig|384.1066.peg.5022